One subsystem of AGORA 1.03 Bacillus amyloliquefaciens subsp. amyloliquefaciens DC-12, a genome-scale metabolic model of Bacillus amyloliquefaciens subsp. amyloliquefaciens DC-12: 44 reactions and 33 genes.

reaction | equation | compartment | EC | gene rule | PMID
(R)-2,3-Dihydroxy-3-methylpentanoate:NADP+ oxidoreductase | (R)-2,3-Dihydroxy-3-methylpentanoate + NADP+ ⇌ (R)-3-Hydroxy-3-methyl-2-oxopentanoate + H+ + NADPH | cytosol | - | g.207940.CDS.2362 or g.207940.CDS.2362 | -
(S)-2-Aceto-2-hydroxybutanoate isomerase | (S)-2-Aceto-2-hydroxybutanoate ⇌ (R)-3-Hydroxy-3-methyl-2-oxopentanoate | cytosol | - | g.207940.CDS.2362 or g.207940.CDS.2362 | -
dihydroxy-acid dehydratase (2,3-dihydroxy-3-methylbutanoate) | (R)-2,3-Dihydroxy-3-methylbutanoate → 3-methyl-2-oxobutanoate + H2O | cytosol | 4.2.1.9 | g.207940.CDS.1572 | -
Branched-chain alpha-keto acid dehydrogenase, E1 component, beta subunit (EC 1.2.4.4) | 3-methyl-2-oxobutanoate + H+ + Thiamine diphosphate → 2-Methyl-1-hydroxypropyl-TPP + CO2 | cytosol | - | g.207940.CDS.1429 and g.207940.CDS.1460 | -
LPAMMPT | 2-Methyl-1-hydroxypropyl-TPP + lipoamide ⇌ S-(2-Methylpropanoyl)-dihydrolipoamide + Thiamine diphosphate | cytosol | - | g.207940.CDS.1460 and g.207940.CDS.1429 | -
2-methylpropanoyl-coa[c]:enzyme N6-(dihydrolipoyl)lysine | dihydrolipoamide + isobutyryl-CoA(4-) ⇌ S-(2-Methylpropanoyl)-dihydrolipoamide + CoA | cytosol | - | g.207940.CDS.1596 | -
3 methyl 2 oxopentanoate decarboxylase | 3-methyl-2-oxopentanoate + H+ + Thiamine diphosphate → 2-Methyl-1-hydroxybutyl-TPP + CO2 | cytosol | - | g.207940.CDS.1429 and g.207940.CDS.1460 | -
LPAMMBT2 | 2-Methyl-1-hydroxybutyl-TPP + lipoamide ⇌ S-(2-Methylbutanoyl)-dihydrolipoamide + Thiamine diphosphate | cytosol | - | g.207940.CDS.1460 and g.207940.CDS.1429 | -
(S)-2-methylbutanoyl-CoA:enzyme N6-(dihydrolipoyl)lysine S-(2-methylbutanoyl)transferase | 2-methylbutanoyl-CoA(4-) + dihydrolipoamide ⇌ S-(2-Methylbutanoyl)-dihydrolipoamide + CoA | cytosol | - | g.207940.CDS.1596 | -
3-methylbutanoyl-CoA:enzyme N6-(dihydrolipoyl)lysine | dihydrolipoamide + Isovaleryl-CoA ⇌ S-(2-Methylbutanoyl)-dihydrolipoamide + CoA | cytosol | - | g.207940.CDS.1596 | -
4-methyl-2-oxopentanoate decarboxylase | 4-methyl-2-oxopentanoate + H+ + Thiamine diphosphate → 3-Methyl-1-hydroxybutyl-TPP + CO2 | cytosol | - | g.207940.CDS.1460 and g.207940.CDS.1429 | -
LPAMMBT | 3-Methyl-1-hydroxybutyl-TPP + lipoamide ⇌ S-(3-Methylbutanoyl)-dihydrolipoamide + Thiamine diphosphate | cytosol | - | g.207940.CDS.1429 and g.207940.CDS.1460 | -
(S)-2-Aceto-2-hydroxybutanoate pyruvate-lyase (carboxylating) | 2-Oxobutanoate + Hydroxy ethyl Thiamin diphosphate ⇌ (S)-2-Aceto-2-hydroxybutanoate + Thiamine diphosphate | cytosol | - | g.207940.CDS.2241 and g.207940.CDS.2381 | -
pyruvatethiamin diphosphate acetaldehydetransferase | H+ + pyruvate + Thiamine diphosphate → CO2 + Hydroxy ethyl Thiamin diphosphate | cytosol | - | (g.207940.CDS.2381 and g.207940.CDS.2241) or g.207940.CDS.2314 or (g.207940.CDS.898 and g.207940.CDS.105) | -
2-Acetolactate pyruvate-lyase (carboxylating) | (S)-2-Acetolactate + Thiamine diphosphate ⇌ Hydroxy ethyl Thiamin diphosphate + pyruvate | cytosol | 2.2.1.6 | (g.207940.CDS.2381 and g.207940.CDS.2241) or g.207940.CDS.2314 | -
Lipoamide synthase | S-Acetyldihydrolipoamide + Thiamine diphosphate → Hydroxy ethyl Thiamin diphosphate + lipoamide | cytosol | - | g.207940.CDS.898 and g.207940.CDS.105 | -
3-methyl-2-oxobutanoate synthase | 3-Carboxy-3-hydroxy-4-methylpentanoate + CoA + H+ ⇌ 3-methyl-2-oxobutanoate + Acetyl-CoA + H2O | cytosol | - | g.207940.CDS.2484 | -
Valine dehydrogenase (NAD+) | H2O + NAD+ + L-valine ⇌ 3-methyl-2-oxobutanoate + H+ + NADH + Ammonium | cytosol | - | g.207940.CDS.1863 | -
2-oxoisovalerate dehydrogenase (acylating; 3-methyl-2-oxobutanoate) | 3-methyl-2-oxobutanoate + CoA + NAD+ → CO2 + isobutyryl-CoA(4-) + NADH | cytosol | 1.2.1.25 | - | -
acyl-CoA dehydrogenase (Isobutiryl-CoA) | 2 isobutyryl-CoA(4-) + O2 → 2 2-Methylprop-2-enoyl-CoA + 2 H2O | cytosol | 1.3.99.2 | g.207940.CDS.1902 or g.207940.CDS.2984 or g.207940.CDS.3644 | -
Valine Transaminase | 2-Oxoglutarate + L-valine ⇌ 3-methyl-2-oxobutanoate + L-glutamate(1-) | cytosol | 2.6.1.42, 2.6.1.6 | g.207940.CDS.2390 or g.207940.CDS.3806 | -
Isoleucine Transaminase | 2-Oxoglutarate + L-isoleucine ⇌ 3-methyl-2-oxopentanoate + L-glutamate(1-) | cytosol | 2.6.1.42 | g.207940.CDS.2390 or g.207940.CDS.3806 | -
ile-L[c]:nad[c]+ oxidoreductase(deaminating) | H2O + L-isoleucine + NAD+ ⇌ 3-methyl-2-oxopentanoate + H+ + NADH + Ammonium | cytosol | - | g.207940.CDS.1863 | -
2-oxoisovalerate dehydrogenase (acylating; 3-methyl-2-oxopentanoate) | 3-methyl-2-oxopentanoate + CoA + NAD+ → 2-methylbutanoyl-CoA(4-) + CO2 + NADH | cytosol | 1.2.1, 1.2.1.25 | - | -
(S)-2-methylbutanoyl-CoA:oxygen 2,3-oxidoreductase | 2 2-methylbutanoyl-CoA(4-) + O2 → 2 2-methylcrotonoyl-CoA(4-) + 2 H2O | cytosol | 1.3.99.2 | g.207940.CDS.1902 or g.207940.CDS.2984 or g.207940.CDS.3644 | -
Leucine Transaminase | 2-Oxoglutarate + L-leucine ⇌ 4-methyl-2-oxopentanoate + L-glutamate(1-) | cytosol | 2.6.1.42, 2.6.1.6, 2.6.1.67 | g.207940.CDS.3806 or g.207940.CDS.2390 | -
L-leucine:NAD+ oxidoreductase(deaminating) | H2O + L-leucine + NAD+ ⇌ 4-methyl-2-oxopentanoate + H+ + NADH + Ammonium | cytosol | 1.4.1.9 | g.207940.CDS.1863 | -
2-oxoisovalerate dehydrogenase (acylating; 4-methyl-2-oxopentaoate) | 4-methyl-2-oxopentanoate + CoA + NAD+ ⇌ CO2 + Isovaleryl-CoA + NADH | cytosol | 1.2.1, 1.2.1.25 | - | -
3-Methylbutanoyl-CoA:(acceptor) 2,3-oxidoreductase | FAD + Isovaleryl-CoA ⇌ 3-methylbut-2-enoyl-CoA(4-) + FADH2 | cytosol | - | g.207940.CDS.1608 | -
Methylcrotonyl-CoA carboxylase | 3-methylbut-2-enoyl-CoA(4-) + ATP + Bicarbonate ⇌ trans-3-methylglutaconyl-CoA(5-) + ADP + H+ + phosphate | cytosol | - | g.207940.CDS.1395 and g.207940.CDS.1811 | -
(S)-3-Hydroxy-3-methylglutaryl-CoA hydro-lyase | Hydroxymethylglutaryl-CoA ⇌ trans-3-methylglutaconyl-CoA(5-) + H2O | cytosol | - | (g.207940.CDS.1844 or g.207940.CDS.963) or (g.207940.CDS.963 or g.207940.CDS.1844) | -
Dihydroxy-acid dehydratase (2,3-dihydroxy-3-methylpentanoate) | (R)-2,3-Dihydroxy-3-methylpentanoate → 3-methyl-2-oxopentanoate + H2O | cytosol | 4.2.1.9 | g.207940.CDS.1572 | -
3 hydroxyisobutyrate dehydrogenase | 3-hydroxy-2-methylpropanoate + NAD+ → 2-methyl-3-oxopropanoate + H+ + NADH | cytosol | - | g.207940.CDS.1862 or g.207940.CDS.3350 | -
methylmalonate-semialdehyde dehydrogenase | 2-methyl-3-oxopropanoate + CoA + NAD+ → CO2 + NADH + Propanoyl-CoA | cytosol | 1.2.1.27 | g.207940.CDS.2776 | -
3-isopropylmalate dehydrogenase (EC 1.1.1.85) | 3-Carboxy-2-hydroxy-4-methylpentanoate + NAD+ ⇌ 3-Carboxy-4-methyl-2-oxopentanoate + H+ + NADH | cytosol | - | g.207940.CDS.2672 or g.207940.CDS.2672 | -
2-Oxo-4-methyl-3-carboxypentanoate decarboxylation | 3-Carboxy-4-methyl-2-oxopentanoate + H+ → 4-methyl-2-oxopentanoate + CO2 | cytosol | 1.1.1.85 | g.207940.CDS.2672 | -
3-isopropylmalate dehydratase | 3-Carboxy-2-hydroxy-4-methylpentanoate ⇌ 2-Isopropylmaleate + H2O | cytosol | 4.2.1.33 | g.207940.CDS.2912 or g.207940.CDS.2686 or (g.207940.CDS.2912 and g.207940.CDS.2686) | -
2-isopropylmalate hydratase | 2-Isopropylmaleate + H2O ⇌ 3-Carboxy-3-hydroxy-4-methylpentanoate | cytosol | 4.2.1.33 | g.207940.CDS.2912 or g.207940.CDS.2686 or (g.207940.CDS.2686 and g.207940.CDS.2912) | -
ketol-acid reductoisomerase (2,3-dihydroxy-3-methylbutanoate) | (R)-2,3-Dihydroxy-3-methylbutanoate + NADP+ ⇌ (S)-2-Acetolactate + H+ + NADPH | cytosol | 1.1.1.383, 1.1.1.86 | g.207940.CDS.2362 or g.207940.CDS.2362 | -
(S)-2-Acetolactate isomerase | (S)-2-Acetolactate ⇌ 2-Oxo-3-hydroxyisovalerate | cytosol | - | g.207940.CDS.2362 | -
ketol-acid reductoisomerase (2,3-dihydroxy-3-methylbutanoate) | (R)-2,3-Dihydroxy-3-methylbutanoate + NADP+ ⇌ 2-Oxo-3-hydroxyisovalerate + H+ + NADPH | cytosol | - | g.207940.CDS.2362 or g.207940.CDS.2362 | -
2-Methylacetyl-CoA thiolase | 2-methylacetoacetyl-CoA(4-) + CoA → Acetyl-CoA + Propanoyl-CoA | cytosol | 2.3.1.16, 2.3.1.9 | g.207940.CDS.1734 or (g.207940.CDS.3480 or g.207940.CDS.589) | -
methylmalonate-semialdehyde dehydrogenase (malonic semialdehyde) | CoA + 3-oxopropanoate + NAD+ → Acetyl-CoA + CO2 + NADH | cytosol | 1.2.1, 1.2.1.18, 1.2.1.27 | g.207940.CDS.2776 | -
3-oxoacid CoA-transferase (Succinyl-CoA: acetoacetate) | acetoacetate + Succinyl-CoA → Acetoacetyl-CoA + Succinate | cytosol | 2.8.3.5 | g.207940.CDS.1122 and g.207940.CDS.1847 | -

Subsystem: Valine, leucine, and isoleucine metabolism